One subsystem of Neisseria gonorrhoeae FA 1090 SEED model (ModelSEED/ProjectNotebooks), a genome-scale metabolic model of Neisseria gonorrhoeae FA 1090: 3 reactions and 3 genes.

reaction | equation | compartment | EC | gene rule | PMID
L-Valine:2-oxoglutarate aminotransferase | 2-Oxoglutarate + L-Valine ⇌ L-Glutamate + 3-Methyl-2-oxobutanoate | cytosol | 2.6.1.6 | peg.1806 | -
L-Valine:pyruvate aminotransferase | Pyruvate + L-Valine ⇌ L-Alanine + 3-Methyl-2-oxobutanoate | cytosol | 2.6.1.66 | peg.781 | -
L-Alanine racemase | L-Alanine ⇌ D-Alanine | cytosol | 5.1.1.1 | peg.1155 | -

Genes: peg.1806, peg.781, peg.1155

Subsystem: Alanine biosynthesis